Pathway: Aminoacyl-tRNA biosynthesis - Thalassospira sp. B30-1
KEGG pathway thad00970
Organism: Thalassospira sp. B30-1 (Prokaryotes > Bacteria > Alphaproteobacteria > Thalassospira)
Projected from a reference pathway through KEGG orthologs, so not all of it need apply to this organism.
Only part of this genome's gene assignments is listed here.
Class: Genetic Information Processing > Translation

[Reactions]
  L-Alanine => L-Alanyl-tRNA. ATP + L-Alanine + tRNA(Ala) <=> AMP + Diphosphate + L-Alanyl-tRNA (R03038, EC 6.1.1.7). Catalysed by alanyl-tRNA synthetase: alaS (IT971_03760).
  L-Asparaginyl-tRNA(Asn) => L-Aspartyl-tRNA(Asn). L-Asparaginyl-tRNA(Asn) + L-Glutamate + Orthophosphate + ADP <=> L-Aspartyl-tRNA(Asn) + L-Glutamine + ATP + H2O (R04212, EC 6.3.5.6). Catalysed by aspartyl-tRNA(Asn)/glutamyl-tRNA(Gln) amidotransferase subunit A: gatA (IT971_09080); aspartyl-tRNA(Asn)/glutamyl-tRNA(Gln) amidotransferase subunit B: gatB (IT971_09085); aspartyl-tRNA(Asn)/glutamyl-tRNA(Gln) amidotransferase subunit C: gatC (IT971_09075).
  Glutaminyl-tRNA => L-Glutamyl-tRNA(Gln). Glutaminyl-tRNA + L-Glutamate + Orthophosphate + ADP <=> L-Glutamyl-tRNA(Gln) + L-Glutamine + ATP + H2O (R03905, EC 6.3.5.7). Catalysed by aspartyl-tRNA(Asn)/glutamyl-tRNA(Gln) amidotransferase subunit A: gatA; aspartyl-tRNA(Asn)/glutamyl-tRNA(Gln) amidotransferase subunit B: gatB; aspartyl-tRNA(Asn)/glutamyl-tRNA(Gln) amidotransferase subunit C: gatC.
  Glycine => Glycyl-tRNA(Gly). ATP + Glycine + tRNA(Gly) <=> AMP + Diphosphate + Glycyl-tRNA(Gly) (R03654, EC 6.1.1.14). Catalysed by glycyl-tRNA synthetase alpha chain: IT971_16260.
  L-Phenylalanine => L-Phenylalanyl-tRNA(Phe). ATP + L-Phenylalanine + tRNA(Phe) <=> AMP + Diphosphate + L-Phenylalanyl-tRNA(Phe) (R03660, EC 6.1.1.20). Catalysed by phenylalanyl-tRNA synthetase alpha chain: pheS (IT971_20285).
  L-Serine => L-Seryl-tRNA(Ser). ATP + L-Serine + tRNA(Ser) <=> AMP + Diphosphate + L-Seryl-tRNA(Ser) (R03662, EC 6.1.1.11). Catalysed by seryl-tRNA synthetase: serS (IT971_09965).
  L-Threonine => L-Threonyl-tRNA(Thr). ATP + L-Threonine + tRNA(Thr) <=> AMP + Diphosphate + L-Threonyl-tRNA(Thr) (R03663, EC 6.1.1.3). Catalysed by threonyl-tRNA synthetase: thrS (IT971_09730).
  L-Tryptophan => L-Tryptophanyl-tRNA(Trp). ATP + L-Tryptophan + tRNA(Trp) <=> AMP + Diphosphate + L-Tryptophanyl-tRNA(Trp) (R03664, EC 6.1.1.2). Catalysed by tryptophanyl-tRNA synthetase: trpS (IT971_21120).
  L-Aspartate => L-Aspartyl-tRNA(Asp). tRNA(Asp) + L-Aspartate + ATP <=> L-Aspartyl-tRNA(Asp) + Diphosphate + AMP (R05577, EC 6.1.1.12). Catalysed by aspartyl-tRNA synthetase: aspS (IT971_06355).
  L-Serine => L-Seryl-tRNA(Sec). ATP + L-Serine + tRNA(Sec) <=> AMP + Diphosphate + L-Seryl-tRNA(Sec) (R08218, EC 6.1.1.11). Catalysed by seryl-tRNA synthetase: serS.

[Other genes on the map]
  IT971_07550: tRNA-Asp [K14221]
  IT971_05710: tRNA-Trp [K14235]
